Nucleotide Salvage Pathway in an organism or community that the file does not name
Subsystem of iECSP_1301 (pascalaldo/bigg_models_data), a genome-scale metabolic model of an organism or community that the file does not name. It holds 141 reactions and 78 genes.

1. 2',3'-cyclic-nucleotide phosphodiesterase (UMP) (periplasm), EC 3.1.4.16
   2',3'-Cyclic UMP + H2O -> H+ + 3'-UMP  (periplasm)
   Genes: ECSP_5315

2. 3'-nucleotidase (UMP) (periplasm), EC 3.1.3.6
   3'-UMP + H2O -> Uridine + Phosphate  (periplasm)
   Genes: ECSP_5315

3. 2',3'-cyclic-nucleotide phosphodiesterase (CMP) (periplasm), EC 3.1.4.16
   2',3'-Cyclic CMP + H2O -> H+ + 3'-cmp  (periplasm)
   Genes: ECSP_5315

4. 3'-nucleotidase (CMP) (periplasm), EC 3.1.3.6
   H2O + 3'-cmp -> Phosphate + Cytidine  (periplasm)
   Genes: ECSP_5315

5. 2',3'-cyclic-nucleotide phosphodiesterase (AMP) (periplasm), EC 3.1.4.16
   2',3'-Cyclic AMP + H2O -> H+ + 3'-AMP  (periplasm)
   Genes: ECSP_5315

6. 3'-nucleotidase (AMP) (periplasm), EC 3.1.3.6
   3'-AMP + H2O -> Phosphate + Adenosine  (periplasm)
   Genes: ECSP_5315

7. 2',3'-cyclic-nucleotide phosphodiesterase (GMP) (periplasm), EC 3.1.4.16
   H2O + 2',3'-Cyclic GMP -> H+ + 3'-GMP  (periplasm)
   Genes: ECSP_5315

8. 3'-nucleotidase (GMP) (periplasm), EC 3.1.3.6
   3'-GMP + H2O -> Guanosine + Phosphate  (periplasm)
   Genes: ECSP_5315

9. adenylate kinase, EC 2.7.4.3
   ATP + AMP <-> 2 ADP  (cytosol)
   Genes: ECSP_0541

10. adentylate kinase (GTP), EC 2.7.4.10, 2.7.4.4
   AMP + GTP <-> GDP + ADP  (cytosol)
   Genes: ECSP_0541

11. adenylate cyclase, EC 4.6.1.1
   ATP -> Diphosphate + cAMP  (cytosol)
   Genes: ECSP_4858

12. 3',5'-cyclic-nucleotide phosphodiesterase, EC 3.1.4.17, 3.1.4.53
   H2O + cAMP -> H+ + AMP  (cytosol)
   Genes: dosP

13. ADPribose diphosphatase, EC 3.6.1.13
   H2O + ADPribose -> 2 H+ + alpha-D-Ribose 5-phosphate + AMP  (cytosol)
   Genes: ECSP_4346 or ECSP_4013

14. AMP nucleosidase, EC 3.2.2.4
   H2O + AMP -> Adenine + alpha-D-Ribose 5-phosphate  (cytosol)
   Genes: ECSP_2644

15. adenine deaminase, EC 3.5.4.2
   Adenine + H2O + H+ -> Ammonium + Hypoxanthine  (cytosol)
   Genes: ECSP_4714

16. hypoxanthine dehydrogenase, EC 1.17.1.4
   H2O + Hypoxanthine + NAD+ -> H+ + Xanthine + NADH  (cytosol)
   Genes: ECSP_3836 and ECSP_3837 and ECSP_3838

17. xanthine dehydrogenase, EC 1.17.1.4
   H2O + NAD+ + Xanthine -> Urate + H+ + NADH  (cytosol)
   Genes: ECSP_3836 and ECSP_3837 and ECSP_3838

18. xanthine phosphoribosyltransferase, EC 2.4.2.22, 2.4.2.8
   5-Phospho-alpha-D-ribose 1-diphosphate + Xanthine -> Diphosphate + Xanthosine 5'-phosphate  (cytosol)
   Genes: ECSP_0272

19. 5'-nucleotidase (XMP), EC 3.1.3.5
   Xanthosine 5'-phosphate + H2O -> Xanthosine + Phosphate  (cytosol)
   Genes: ECSP_3692

20. Xanthosine hydrolase, EC 3.2.2.1
   H2O + Xanthosine -> D-Ribose + Xanthine  (cytosol)
   Genes: ECSP_0031

21. purine nucleoside phosphorylase Xanthosine, EC 2.4.2.-, 2.4.2.1
   Xanthosine + Phosphate <-> alpha-D-Ribose 1-phosphate + Xanthine  (cytosol)
   Genes: xapA

22. purine-nucleoside phosphorylase (Adenosine), EC 2.4.2.1
   Adenosine + Phosphate <-> Adenine + alpha-D-Ribose 1-phosphate  (cytosol)
   Genes: ECSP_5467

23. adenine phosphoribosyltransferase, EC 2.4.2.7, 2.4.2.8
   Adenine + 5-Phospho-alpha-D-ribose 1-diphosphate -> Diphosphate + AMP  (cytosol)
   Genes: ECSP_0536

24. purine-nucleoside phosphorylase (Deoxyadenosine), EC 2.4.2.1
   Deoxyadenosine + Phosphate <-> 2-Deoxy-D-ribose 1-phosphate + Adenine  (cytosol)
   Genes: ECSP_5467

25. deoxyuridine phosphorylase, EC 2.4.2.1, 2.4.2.2, 2.4.2.3
   Deoxyuridine + Phosphate <-> 2-Deoxy-D-ribose 1-phosphate + Uracil  (cytosol)
   Genes: ECSP_5465 or ECSP_5467

26. purine-nucleoside phosphorylase (Deoxyguanosine), EC 2.4.2.1, 2.4.2.4
   Deoxyguanosine + Phosphate <-> Guanine + 2-Deoxy-D-ribose 1-phosphate  (cytosol)
   Genes: ECSP_5467

27. purine-nucleoside phosphorylase (Deoxyinosine), EC 2.4.2.1, 2.4.2.4
   Deoxyinosine + Phosphate <-> 2-Deoxy-D-ribose 1-phosphate + Hypoxanthine  (cytosol)
   Genes: ECSP_5467

28. thymidine phosphorylase, EC 2.4.2.2, 2.4.2.4
   Thymidine + Phosphate <-> 2-Deoxy-D-ribose 1-phosphate + Thymine  (cytosol)
   Genes: ECSP_5465

29. hypoxanthine phosphoribosyltransferase (Hypoxanthine), EC 2.4.2.8
   5-Phospho-alpha-D-ribose 1-diphosphate + Hypoxanthine -> Diphosphate + IMP  (cytosol)
   Genes: ECSP_0272 or ECSP_0126

30. 5'-nucleotidase (IMP), EC 3.1.3.5, 3.1.3.99
   H2O + IMP -> Inosine + Phosphate  (cytosol)
   Genes: ECSP_3692

31. Inosine hydrolase, EC 3.2.2.1, 3.2.2.2, 3.2.2.8
   H2O + Inosine -> Hypoxanthine + D-Ribose  (cytosol)
   Genes: ECSP_0031

32. purine-nucleoside phosphorylase (Inosine), EC 2.4.2.1, 2.4.2.15
   Inosine + Phosphate <-> Hypoxanthine + alpha-D-Ribose 1-phosphate  (cytosol)
   Genes: ECSP_5467

33. purine-nucleoside phosphorylase (Guanosine), EC 2.4.2.1, 2.4.2.15
   Guanosine + Phosphate <-> Guanine + alpha-D-Ribose 1-phosphate  (cytosol)
   Genes: ECSP_5467

34. guanine deaminase, EC 3.5.4.3
   Guanine + H2O + H+ -> Ammonium + Xanthine  (cytosol)
   Genes: ECSP_3853

35. guanine phosphoribosyltransferase, EC 2.4.2.22, 2.4.2.7, 2.4.2.8
   Guanine + 5-Phospho-alpha-D-ribose 1-diphosphate -> Diphosphate + GMP  (cytosol)
   Genes: ECSP_0272 or ECSP_0126

36. guanylate kinase (GMP:ATP), EC 2.7.4.8
   ATP + GMP <-> GDP + ADP  (cytosol)
   Genes: ECSP_4642

37. 5'-nucleotidase (GMP), EC 3.1.3.5
   H2O + GMP -> Guanosine + Phosphate  (cytosol)
   Genes: ECSP_3692

38. guanosine kinase, EC 2.7.1.73
   ATP + Guanosine -> ADP + H+ + GMP  (cytosol)
   Genes: ECSP_0544

39. pyrimidine-nucleoside phosphorylase (uracil), EC 2.4.2.2, 2.4.2.3
   Uridine + Phosphate <-> alpha-D-Ribose 1-phosphate + Uracil  (cytosol)
   Genes: ECSP_4886

40. dihydrouracil dehydrogenase (NAD), EC 1.3.1.1
   NAD+ + 5,6-dihydrouracil <-> Uracil + H+ + NADH  (cytosol)
   Genes: ECSP_3025 and ECSP_3024

41. pyrimidine oxygenase
   Uracil + O2 + H+ + NADH -> Ureidoacrylate peracid + NAD+  (cytosol)
   Genes: ECSP_1181 and ECSP_1176

42. peroxyureidoacrylate hydrolase, EC 3.5.1.110
   Ureidoacrylate peracid + H2O -> Peroxyaminoacrylate + H+ + Carbamate  (cytosol)
   Genes: ECSP_1180

43. carbamate deaminase, EC 3.5.1.110, 4.2.1.104
   2 H+ + Carbamate -> CO2 + Ammonium  (cytosol)
   Genes: none (spontaneous)

44. peroxyaminoacrylate reductase
   Peroxyaminoacrylate + NADH -> 3-Aminoacrylate + H2O + NAD+  (cytosol)
   Genes: ECSP_1179

45. 3-aminoacrylate hydrolase, EC 3.5.1.-
   H2O + 3-Aminoacrylate + H+ -> Ammonium + Malonate semialdehyde  (cytosol)
   Genes: ECSP_1178

46. malonic semialdehyde reductase, EC 1.1.1.-, 1.1.1.298
   H+ + Malonate semialdehyde + NADPH -> NADP+ + 3-Hydroxypropanoate  (cytosol)
   Genes: ECSP_1177 or ECSP_2026

47. uracil phosphoribosyltransferase, EC 2.4.2.9
   5-Phospho-alpha-D-ribose 1-diphosphate + Uracil -> Diphosphate + UMP  (cytosol)
   Genes: ECSP_3437

48. 5'-nucleotidase (UMP), EC 3.1.3.5
   H2O + UMP -> Uridine + Phosphate  (cytosol)
   Genes: ECSP_3692 or ECSP_5456

49. uridine kinase (GTP:Uridine), EC 2.7.1.48
   Uridine + GTP -> GDP + H+ + UMP  (cytosol)
   Genes: ECSP_2823

50. UMP kinase, EC 2.7.4.14, 2.7.4.22, 2.7.4.4
   ATP + UMP <-> UDP + ADP  (cytosol)
   Genes: ECSP_1014 or ECSP_0170

51. insosine kinase, EC 2.7.1.73
   ATP + Inosine -> ADP + H+ + IMP  (cytosol)
   Genes: ECSP_0544

52. Ap4A synthetase, EC 2.7.7
   2 ATP + H+ -> Diphosphate + P1,P4-Bis(5'-adenosyl) tetraphosphate  (cytosol)
   Genes: ECSP_3859

53. Ap4A hydrolase, EC 3.6.1.41
   H2O + P1,P4-Bis(5'-adenosyl) tetraphosphate -> 2 ADP + 2 H+  (cytosol)
   Genes: ECSP_0054

54. Ap5A hydrolase, EC 3.6.1.61
   H2O + P1,P5-Bis(5'-adenosyl) pentaphosphate -> ATP + ADP + 2 H+  (cytosol)
   Genes: ECSP_0054

55. ATP amine hydrolysis (spontaneous), EC 3.5.4.17, 3.5.4.18
   ATP + H2O + H+ -> ITP + Ammonium  (cytosol)
   Genes: none (spontaneous)

56. adentylate kinase (ITP)
   ITP + AMP <-> ADP + IDP  (cytosol)
   Genes: ECSP_0541

57. nucleoside-triphosphatase (ITP), EC 3.6.1, 3.6.1.5
   ITP + H2O -> IDP + H+ + Phosphate  (cytosol)
   Genes: ECSP_5261 or ECSP_5477

58. Nucleoside triphosphate pyrophosphorylase (itp), EC 3.6.1.-, 3.6.1.8, 3.6.1.9
   H2O + ITP -> Diphosphate + H+ + IMP  (cytosol)
   Genes: ECSP_3925

59. CMP nucleosidase, EC 3.2.2.10
   H2O + CMP -> alpha-D-Ribose 5-phosphate + Cytosine  (cytosol)

60. Cytosine deaminase, EC 3.5.4.1
   H+ + H2O + Cytosine -> Ammonium + Uracil  (cytosol)
   Genes: ECSP_0399

61. cytidylate kinase (CMP), EC 2.7.4.14, 2.7.4.25
   CMP + ATP <-> ADP + CDP  (cytosol)
   Genes: ECSP_1014

62. nucleoside-diphosphate kinase (ATP:CDP), EC 2.7.4.6
   ATP + CDP <-> ADP + CTP  (cytosol)
   Genes: ECSP_3458 or ECSP_0541

63. nucleoside-triphosphatase (CTP), EC 3.6.1.15, 3.6.1.5
   CTP + H2O -> CDP + H+ + Phosphate  (cytosol)
   Genes: ECSP_5261

64. ribonucleoside-diphosphate reductase (CDP), EC 1.17.4.1
   Reduced thioredoxin + CDP -> dCDP + H2O + Oxidized thioredoxin  (cytosol)
   Genes: ((ECSP_3107 and ECSP_3108) and ECSP_4829) or ((ECSP_3107 and ECSP_3108) and ECSP_3529)

65. cytidylate kinase (dCMP), EC 2.7.4.13, 2.7.4.14, 2.7.4.25
   dCMP + ATP <-> ADP + dCDP  (cytosol)
   Genes: ECSP_1014

66. nucleoside-diphosphate kinase (ATP:dCDP), EC 2.7.4.6
   ATP + dCDP <-> ADP + dCTP  (cytosol)
   Genes: ECSP_0541 or ECSP_3458

67. dCTP deaminase, EC 3.5.4.13
   H2O + H+ + dCTP -> Ammonium + dUTP  (cytosol)
   Genes: ECSP_2822

68. dUTP diphosphatase, EC 3.6.1.-, 3.6.1.23, 3.6.1.9
   H2O + dUTP -> dUMP + Diphosphate + H+  (cytosol)
   Genes: ECSP_4634 or ECSP_3128

69. 5'-nucleotidase (dUMP), EC 3.1.3.5, 3.1.3.89
   dUMP + H2O -> Deoxyuridine + Phosphate  (cytosol)
   Genes: ECSP_3165 or ECSP_3692 or ECSP_5456

70. deoxyuridine kinase (ATP:Deoxyuridine), EC 2.7.1.145, 2.7.1.21
   ATP + Deoxyuridine -> ADP + dUMP + H+  (cytosol)
   Genes: ECSP_1630

71. thymidylate synthase, EC 2.1.1.45
   5,10-Methylenetetrahydrofolate + dUMP -> 7,8-Dihydrofolate + dTMP  (cytosol)
   Genes: ECSP_3779

72. dTMP kinase, EC 2.7.4.12, 2.7.4.13, 2.7.4.9
   dTMP + ATP <-> dTDP + ADP  (cytosol)
   Genes: ECSP_1399

73. nucleoside-diphosphate kinase (ATP:dTDP), EC 2.7.4.6
   dTDP + ATP <-> ADP + dTTP  (cytosol)
   Genes: ECSP_0541 or ECSP_3458

74. Nucleoside triphosphate pyrophosphorylase (dttp), EC 3.6.1.19, 3.6.1.9
   H2O + dTTP -> Diphosphate + H+ + dTMP  (cytosol)
   Genes: ECSP_3733 or ECSP_3128

75. 5'-nucleotidase (dTMP), EC 3.1.3.35, 3.1.3.5, 3.1.3.89
   H2O + dTMP -> Thymidine + Phosphate  (cytosol)
   Genes: ECSP_3165 or ECSP_3692 or ECSP_5456

76. thymidine kinase (ATP:thymidine), EC 2.7.1.145, 2.7.1.21
   ATP + Thymidine -> ADP + H+ + dTMP  (cytosol)
   Genes: ECSP_1630

77. uridylate kinase dUMP, EC 2.7.4.13, 2.7.4.4, 2.7.4.9
   ATP + dUMP <-> ADP + dUDP  (cytosol)
   Genes: ECSP_0170

78. nucleoside-diphosphate kinase (ATP:dUDP), EC 2.7.4.6
   ATP + dUDP <-> ADP + dUTP  (cytosol)
   Genes: ECSP_3458 or ECSP_0541

79. Nucleoside triphosphate pyrophosphorylase (dctp), EC 3.6.1.12, 3.6.1.65, 3.6.1.9
   H2O + dCTP -> dCMP + Diphosphate + H+  (cytosol)
   Genes: ECSP_3733 or ECSP_3128 or ECSP_2327

80. 5'-nucleotidase (dCMP), EC 3.1.3.5, 3.1.3.89
   dCMP + H2O -> Deoxycytidine + Phosphate  (cytosol)
   Genes: ECSP_3692 or ECSP_3165

81. deoxycytidine deaminase, EC 3.5.4.5
   Deoxycytidine + H2O + H+ -> Deoxyuridine + Ammonium  (cytosol)
   Genes: ECSP_3021

82. ribonucleoside-diphosphate reductase (CDP) (glutaredoxin)
   CDP + glutaredoxin (reduced) -> dCDP + H2O + glutaredoxin (oxidized)  (cytosol)
   Genes: (ECSP_0949 and (ECSP_3623 and ECSP_3624)) or (ECSP_4607 and (ECSP_3623 and ECSP_3624)) or (ECSP_2219 and (ECSP_3623 and ECSP_3624)) or (ECSP_1365 and (ECSP_3623 and ECSP_3624))

83. Nucleoside triphosphate pyrophosphorylase (ctp), EC 3.6.1.65, 3.6.1.8, 3.6.1.9
   CTP + H2O -> Diphosphate + CMP + H+  (cytosol)
   Genes: ECSP_2327 or ECSP_3733

84. ribonucleoside-triphosphate reductase (CTP) (flavodoxin)
   2 Flavodoxin reduced + 2 H+ + CTP -> 2 flavodoxin semi oxidized + H2O + dCTP  (cytosol)
   Genes: (ECSP_0732 and ECSP_4987 and ECSP_5339 and ECSP_5337) or (ECSP_3863 and ECSP_4987 and ECSP_5339 and ECSP_5337) or (ECSP_0732 and ECSP_5339) or (ECSP_3863 and ECSP_5339)

85. Gp4G hydrolase
   H2O + P1,P4-Bis(5'-guanosyl) tetraphosphate -> 2 GDP + 2 H+  (cytosol)
   Genes: ECSP_0054

86. GTP amine hydrolysis (spontaneous)
   H2O + H+ + GTP -> XTP + Ammonium  (cytosol)
   Genes: none (spontaneous)

87. nucleoside-triphosphatase (XTP), EC 3.6.1
   XTP + H2O -> H+ + XDP + Phosphate  (cytosol)
   Genes: ECSP_5477

88. Nucleoside triphosphate pyrophosphorylase (xtp), EC 3.6.1.-, 3.6.1.66
   XTP + H2O -> Diphosphate + H+ + Xanthosine 5'-phosphate  (cytosol)
   Genes: ECSP_3925

89. guanylate cyclase, EC 4.6.1.1, 4.6.1.2
   GTP -> Diphosphate + 3',5'-Cyclic GMP  (cytosol)

90. 3',5'-cyclic-nucleotide phosphodiesterase, EC 3.1.4.17, 3.1.4.35
   H2O + 3',5'-Cyclic GMP -> H+ + GMP  (cytosol)
   Genes: dosP

91. nucleoside-diphosphate kinase (ATP:GDP), EC 2.7.4.6
   ATP + GDP <-> ADP + GTP  (cytosol)
   Genes: ECSP_0541 or ECSP_3458

92. nucleoside-diphosphate kinase (ATP:UDP), EC 2.7.4.6
   UDP + ATP <-> ADP + UTP  (cytosol)
   Genes: ECSP_0541 or ECSP_3458

93. Nucleoside triphosphate pyrophosphorylase (utp), EC 3.6.1.8, 3.6.1.9
   H2O + UTP -> H+ + Diphosphate + UMP  (cytosol)
   Genes: ECSP_3733

94. ribonucleoside-triphosphate reductase (UTP) (flavodoxin)
   2 Flavodoxin reduced + UTP + 2 H+ -> H2O + 2 flavodoxin semi oxidized + dUTP  (cytosol)
   Genes: (ECSP_0732 and ECSP_4987 and ECSP_5339 and ECSP_5337) or (ECSP_3863 and ECSP_4987 and ECSP_5339 and ECSP_5337) or (ECSP_0732 and ECSP_5339) or (ECSP_3863 and ECSP_5339)

95. nicotinate-nucleotide adenylyltransferase, EC 2.7.7.1, 2.7.7.18
   ATP + Nicotinate D-ribonucleotide + H+ <-> Diphosphate + Deamino-NAD+  (cytosol)
   Genes: ECSP_0692

96. 5'-nucleotidase (XMP), EC 3.1.3.5
   Xanthosine 5'-phosphate + H2O -> Xanthosine + Phosphate  (periplasm)
   Genes: ECSP_0547 or ECSP_5152

97. 5'-nucleotidase (IMP), EC 3.1.3.5, 3.1.3.99
   IMP + H2O -> Phosphate + Inosine  (periplasm)
   Genes: ECSP_0547 or ECSP_5152

98. 5'-nucleotidase (dIMP) (periplasm)
   H2O + dIMP -> Deoxyinosine + Phosphate  (periplasm)
   Genes: ECSP_0547 or ECSP_5152

99. 5'-nucleotidase (dUMP), EC 3.1.3.5, 3.1.3.89
   dUMP + H2O -> Phosphate + Deoxyuridine  (periplasm)
   Genes: ECSP_0547 or ECSP_5152

100. 5'-nucleotidase (UMP), EC 3.1.3.5
   UMP + H2O -> Uridine + Phosphate  (periplasm)
   Genes: ECSP_0547 or ECSP_5152

101. 5'-nucleotidase (dCMP), EC 3.1.3.5, 3.1.3.89
   dCMP + H2O -> Deoxycytidine + Phosphate  (periplasm)
   Genes: ECSP_0547 or ECSP_5152

102. 5'-nucleotidase (CMP), EC 3.1.3.5, 3.1.3.91
   H2O + CMP -> Cytidine + Phosphate  (cytosol)
   Genes: ECSP_3692

103. cytidine deaminase, EC 3.5.4.5
   Cytidine + H+ + H2O -> Uridine + Ammonium  (cytosol)
   Genes: ECSP_3021

104. cytidine kinase (GTP), EC 2.7.1.213, 2.7.1.48
   Cytidine + GTP -> GDP + CMP + H+  (cytosol)
   Genes: ECSP_2823

105. 5'-nucleotidase (CMP), EC 3.1.3.5, 3.1.3.91
   CMP + H2O -> Cytidine + Phosphate  (periplasm)
   Genes: ECSP_0547 or ECSP_5152

106. 5'-nucleotidase (dTMP), EC 3.1.3.35, 3.1.3.5, 3.1.3.89
   dTMP + H2O -> Thymidine + Phosphate  (periplasm)
   Genes: ECSP_0547 or ECSP_5152

107. 5'-nucleotidase (dAMP), EC 3.1.3.5, 3.1.3.89
   dAMP + H2O -> Deoxyadenosine + Phosphate  (periplasm)
   Genes: ECSP_0547 or ECSP_5152

108. 5'-nucleotidase (AMP), EC 3.1.3.5
   H2O + AMP -> Adenosine + Phosphate  (cytosol)
   Genes: ECSP_3692

109. Adenosine deaminase, EC 3.5.4.4
   H2O + Adenosine + H+ -> Ammonium + Inosine  (cytosol)
   Genes: ECSP_2187

110. adenosine kinase, EC 2.7.1.20, 2.7.1.74
   ATP + Adenosine -> ADP + H+ + AMP  (cytosol)
   Genes: ECSP_0541

111. 5'-nucleotidase (AMP), EC 3.1.3.5
   AMP + H2O -> Adenosine + Phosphate  (periplasm)
   Genes: ECSP_0547 or ECSP_5152

112. 5'-nucleotidase (dGMP), EC 3.1.3.5, 3.1.3.89
   dGMP + H2O -> Deoxyguanosine + Phosphate  (periplasm)
   Genes: ECSP_0547 or ECSP_5152

113. 5'-nucleotidase (GMP), EC 3.1.3.5
   H2O + GMP -> Guanosine + Phosphate  (periplasm)
   Genes: ECSP_0547 or ECSP_5152

114. nucleoside-triphosphatase (ATP), EC 3.6.1.15, 3.6.1.3, 3.6.1.5
   ATP + H2O -> ADP + H+ + Phosphate  (cytosol)
   Genes: ECSP_0702 or ECSP_5261

115. nucleoside-triphosphatase (GTP), EC 3.6.1.15, 3.6.1.5, 3.6.5.1
   H2O + GTP -> GDP + H+ + Phosphate  (cytosol)
   Genes: ECSP_5261

116. nucleoside-triphosphatase (GTP) (periplasm), EC 3.6.1.15, 3.6.1.5, 3.6.5.1
   GTP + H2O -> H+ + GDP + Phosphate  (periplasm)
   Genes: ECSP_1149

117. Nucleoside triphosphate pyrophosphorylase (gtp), EC 3.6.1.-, 3.6.1.8, 3.6.1.9
   H2O + GTP -> Diphosphate + H+ + GMP  (cytosol)
   Genes: ECSP_0102 or ECSP_3733

118. Nucleoside triphosphate pyrophosphorylase (atp), EC 3.6.1.8, 3.6.1.9
   ATP + H2O -> Diphosphate + H+ + AMP  (cytosol)
   Genes: ECSP_3733

119. Nucleoside triphosphate tripolyhydrolase
   H2O + GTP -> Inorganic triphosphate + Guanosine  (cytosol)
   Genes: ECSP_0161

120. ribonucleoside-diphosphate reductase (ADP), EC 1.17.4.1
   ADP + Reduced thioredoxin -> H2O + Oxidized thioredoxin + dADP  (cytosol)
   Genes: ((ECSP_3107 and ECSP_3108) and ECSP_3529) or ((ECSP_3107 and ECSP_3108) and ECSP_4829)

121. deoxyadenylate kinase, EC 2.7.4.11, 2.7.4.13, 2.7.4.3
   ATP + dAMP <-> ADP + dADP  (cytosol)
   Genes: ECSP_0541

122. nucleoside-diphosphate kinase (ATP:dADP), EC 2.7.4.6
   ATP + dADP <-> ADP + dATP  (cytosol)
   Genes: ECSP_0541 or ECSP_3458

123. dATP amine hydrolysis (spontaneous)
   H2O + H+ + dATP -> Ammonium + dITP  (cytosol)
   Genes: none (spontaneous)

124. nucleoside-triphosphatase (dITP)
   H2O + dITP -> dIDP + H+ + Phosphate  (cytosol)
   Genes: ECSP_5477

125. Nucleoside triphosphate pyrophosphorylase (ditp), EC 3.6.1.-, 3.6.1.66
   H2O + dITP -> Diphosphate + dIMP + H+  (cytosol)
   Genes: ECSP_3925

126. 5'-nucleotidase (dIMP)
   H2O + dIMP -> Deoxyinosine + Phosphate  (cytosol)
   Genes: ECSP_3165 or ECSP_3692

127. Nucleoside triphosphate pyrophosphorylase (datp), EC 3.6.1.19, 3.6.1.9
   H2O + dATP -> Diphosphate + H+ + dAMP  (cytosol)
   Genes: ECSP_3733 or ECSP_2439

128. 5'-nucleotidase (dAMP), EC 3.1.3.5, 3.1.3.89
   H2O + dAMP -> Deoxyadenosine + Phosphate  (cytosol)
   Genes: ECSP_3165 or ECSP_3692

129. Deoxyadenosine deaminase, EC 3.5.4.4
   Deoxyadenosine + H2O + H+ -> Ammonium + Deoxyinosine  (cytosol)
   Genes: ECSP_2187

130. ribonucleoside-diphosphate reductase (ADP) (glutaredoxin)
   ADP + glutaredoxin (reduced) -> H2O + glutaredoxin (oxidized) + dADP  (cytosol)
   Genes: (ECSP_1365 and (ECSP_3623 and ECSP_3624)) or (ECSP_4607 and (ECSP_3623 and ECSP_3624)) or (ECSP_2219 and (ECSP_3623 and ECSP_3624)) or (ECSP_0949 and (ECSP_3623 and ECSP_3624))

131. ribonucleoside-diphosphate reductase (GDP), EC 1.17.4.1
   GDP + Reduced thioredoxin -> H2O + dGDP + Oxidized thioredoxin  (cytosol)
   Genes: ((ECSP_3107 and ECSP_3108) and ECSP_4829) or ((ECSP_3107 and ECSP_3108) and ECSP_3529)

132. deoxyguanylate kinase (dGMP:ATP), EC 2.7.4.12, 2.7.4.13, 2.7.4.8
   ATP + dGMP <-> ADP + dGDP  (cytosol)
   Genes: ECSP_4642

133. nucleoside-diphosphate kinase (ATP:dGDP), EC 2.7.4.6
   dGDP + ATP <-> dGTP + ADP  (cytosol)
   Genes: ECSP_0541 or ECSP_3458

134. Nucleoside triphosphate pyrophosphorylase (dgtp), EC 3.6.1.-, 3.6.1.19, 3.6.1.9
   H2O + dGTP -> dGMP + Diphosphate + H+  (cytosol)
   Genes: ECSP_0102 or ECSP_3733

135. 5'-nucleotidase (dGMP), EC 3.1.3.5, 3.1.3.89
   H2O + dGMP -> Deoxyguanosine + Phosphate  (cytosol)
   Genes: ECSP_3165 or ECSP_3692

136. Nucleoside triphosphate tripolyhydrolase, EC 3.1.5.1
   H2O + dGTP -> Deoxyguanosine + Inorganic triphosphate  (cytosol)
   Genes: ECSP_0161

137. ribonucleoside-diphosphate reductase (GDP) (glutaredoxin)
   GDP + glutaredoxin (reduced) -> H2O + glutaredoxin (oxidized) + dGDP  (cytosol)
   Genes: (ECSP_0949 and (ECSP_3623 and ECSP_3624)) or (ECSP_4607 and (ECSP_3623 and ECSP_3624)) or (ECSP_1365 and (ECSP_3623 and ECSP_3624)) or (ECSP_2219 and (ECSP_3623 and ECSP_3624))

138. ribonucleoside-diphosphate reductase (UDP), EC 1.17.4.1
   UDP + Reduced thioredoxin -> dUDP + H2O + Oxidized thioredoxin  (cytosol)
   Genes: ((ECSP_3107 and ECSP_3108) and ECSP_4829) or ((ECSP_3107 and ECSP_3108) and ECSP_3529)

139. ribonucleoside-diphosphate reductase (UDP) (glutaredoxin)
   UDP + glutaredoxin (reduced) -> H2O + glutaredoxin (oxidized) + dUDP  (cytosol)
   Genes: (ECSP_0949 and (ECSP_3623 and ECSP_3624)) or (ECSP_1365 and (ECSP_3623 and ECSP_3624)) or (ECSP_4607 and (ECSP_3623 and ECSP_3624)) or (ECSP_2219 and (ECSP_3623 and ECSP_3624))

140. ribonucleoside-triphosphate reductase (ATP) (flavodoxin)
   ATP + 2 Flavodoxin reduced + 2 H+ -> 2 flavodoxin semi oxidized + H2O + dATP  (cytosol)
   Genes: (ECSP_0732 and ECSP_4987 and ECSP_5339 and ECSP_5337) or (ECSP_3863 and ECSP_4987 and ECSP_5339 and ECSP_5337) or (ECSP_0732 and ECSP_5339) or (ECSP_3863 and ECSP_5339)

141. ribonucleoside-triphosphate reductase (GTP) (flavodoxin)
   2 Flavodoxin reduced + 2 H+ + GTP -> 2 flavodoxin semi oxidized + H2O + dGTP  (cytosol)
   Genes: (ECSP_0732 and ECSP_4987 and ECSP_5339 and ECSP_5337) or (ECSP_3863 and ECSP_4987 and ECSP_5339 and ECSP_5337) or (ECSP_0732 and ECSP_5339) or (ECSP_3863 and ECSP_5339)

Genes: ECSP_5315, ECSP_1178, ECSP_2187, ECSP_4714, ECSP_0541, ECSP_4858, ECSP_4346, ECSP_4013, ECSP_0536, ECSP_2644, ECSP_0054, ECSP_3859, ECSP_0399, ECSP_3021, ECSP_2823, ECSP_1014, ECSP_2822, ECSP_4642, ECSP_1399, ECSP_3025, ECSP_3024, ECSP_1630, ECSP_5465, ECSP_5467, ECSP_4634, ECSP_3128, ECSP_0544, ECSP_3853, ECSP_0272, ECSP_0126, ECSP_3836, ECSP_3837, ECSP_3838, ECSP_0031, ECSP_1177, ECSP_2026, ECSP_3458, ECSP_0692, ECSP_3165, ECSP_3692, ECSP_5456, ECSP_0547, ECSP_5152, ECSP_0702, ECSP_5261, ECSP_5477, ECSP_1149, ECSP_0102, ECSP_3733, ECSP_3925, ECSP_2327, ECSP_2439, ECSP_0161, dosP, ECSP_1179, ECSP_4886, ECSP_1181, ECSP_1176, ECSP_3107, ECSP_3108, ECSP_3529, ECSP_4829, ECSP_1365, ECSP_3623, ECSP_3624, ECSP_4607, ECSP_2219, ECSP_0949, ECSP_0732, ECSP_4987, ECSP_5339, ECSP_5337, ECSP_3863, ECSP_3779, ECSP_0170, ECSP_3437, ECSP_1180, xapA